Cardiolipin Biosynthesis CL(i-13:0/a-17:0/i-22:0/i-14:0) (SMP0056206, PW057124)

Organism: Homo sapiens
Category: Disease

Summary:
Cardiolipin (CL) is an important component of the inner mitochondrial membrane where it constitutes about 20% of the total lipid composition. It is essential for the optimal function of numerous enzymes that are involved in mitochondrial energy metabolism. (Wikipedia) Cardiolipin biosynthesis occurs mainly in the mitochondria, but there also exists an alternative synthesis route for CDP-diacylglycerol that takes place in the endoplasmic reticulum. This second route may supplement this pathway. All membrane-localized enzymes are coloured dark green in the image. First, dihydroxyacetone phosphate (or glycerone phosphate) from glycolysis is used by the cytosolic enzyme glycerol-3-phosphate dehydrogenase [NAD(+)] to synthesize sn-glycerol 3-phosphate. Second, the mitochondrial outer membrane enzyme glycerol-3-phosphate acyltransferase esterifies an acyl-group to the sn-1 position of sn-glycerol 3-phosphate to form 1-acyl-sn-glycerol 3-phosphate (lysophosphatidic acid or LPA). Third, the enzyme 1-acyl-sn-glycerol-3-phosphate acyltransferase converts LPA into phosphatidic acid (PA or 1,2-diacyl-sn-glycerol 3-phosphate) by esterifying an acyl-group to the sn-2 position of the glycerol backbone. PA is then transferred to the inner mitochondrial membrane to continue cardiolipin synthesis. Fourth, magnesium-dependent phosphatidate cytidylyltransferase catalyzes the conversion of PA into CDP-diacylglycerol. Fifth, CDP-diacylglycerol--glycerol-3-phosphate 3-phosphatidyltransferase synthesizes phosphatidylglycerophosphate (PGP). Sixth, phosphatidylglycerophosphatase and protein-tyrosine phosphatase dephosphorylates PGP to form phosphatidylglycerol (PG). Last, cardiolipin synthase catalyzes the synthesis of cardiolipin by transferring a phosphatidyl group from a second CDP-diacylglycerol to PG. It requires a divalent metal cation cofactor. Newly synthesized cardiolipins undergo remodeling, a process carried out by the enzyme tafazzin. A mutated tafazzin gene disrupts this post-synthetic remodeling and causes Barth syndrome (BTHS), an X-linked human disease (PMID: 16973164). BTHS patients seem to lack acyl specificity and consequently, many potential cardiolipin species can exist (PMID: 16226238).

Reactions and transport:
1. NADH + Dihydroxyacetone phosphate + Hydrogen Ion => NAD + Glycerol 3-phosphate; catalyst: Glycerol-3-phosphate dehydrogenase [NAD(+)], cytoplasmic (GPD1)
2. Isotridecanoyl-CoA + Glycerol 3-phosphate => Coenzyme A + LPA(i-13:0/0:0); catalyst: Glycerol-3-phosphate acyltransferase 1, mitochondrial (GPAM)
3. Anteisoheptadecanoyl-CoA + LPA(i-13:0/0:0) => Coenzyme A + PA(i-13:0/a-17:0); catalyst: 1-acyl-sn-glycerol-3-phosphate acyltransferase epsilon (AGPAT5)
4. Cytidine triphosphate + PA(i-13:0/a-17:0) => CDP-DG(i-13:0/a-17:0) + Pyrophosphate; catalyst: Phosphatidate cytidylyltransferase 2 (CDS2); EC 2.7.7.41
5. CDP-DG(i-13:0/a-17:0) + Glycerol 3-phosphate => Cytidine monophosphate + PGP(i-13:0/a-17:0); catalyst: CDP-diacylglycerol--glycerol-3-phosphate 3-phosphatidyltransferase, mitochondrial (PGS1); EC 2.7.8.5
6. Water + PGP(i-13:0/a-17:0) => PG(i-13:0/a-17:0) + Phosphate; catalyst: Phosphatidylglycerophosphatase and protein-tyrosine phosphatase 1 (PTPMT1)
7. CDP-DG(i-22:0/i-14:0) + PG(i-13:0/a-17:0) => Cytidine monophosphate + CL(i-13:0/a-17:0/i-22:0/i-14:0); catalyst: Cardiolipin synthase (CRLS1)

Linked pathways:
Glycolysis via Dihydroxyacetone phosphate

Proteins:
Phosphatidate cytidylyltransferase 2 (CDS2, O95674); Cardiolipin synthase (CRLS1, Q9UJA2); CDP-diacylglycerol--glycerol-3-phosphate 3-phosphatidyltransferase, mitochondrial (PGS1, Q32NB8); Glycerol-3-phosphate acyltransferase 1, mitochondrial (GPAM, Q9HCL2); Glycerol-3-phosphate dehydrogenase [NAD(+)], cytoplasmic (GPD1, P21695); Phosphatidylglycerophosphatase and protein-tyrosine phosphatase 1 (PTPMT1, Q8WUK0); 1-acyl-sn-glycerol-3-phosphate acyltransferase epsilon (AGPAT5, Q9NUQ2)

Metabolites:
Anteisoheptadecanoyl-CoA; CDP-DG(i-13:0/a-17:0); CDP-DG(i-22:0/i-14:0); CL(i-13:0/a-17:0/i-22:0/i-14:0); Coenzyme A; Cytidine monophosphate; Cytidine triphosphate; Dihydroxyacetone phosphate; Glycerol 3-phosphate; Hydrogen Ion; Isotridecanoyl-CoA; LPA(i-13:0/0:0); NAD; NADH; PA(i-13:0/a-17:0); PG(i-13:0/a-17:0); PGP(i-13:0/a-17:0); Phosphate; Pyrophosphate; Water

References:
PMID 16678169, PMID 21173190, PMID 22409430, PMID 18238778, PMID 16460752, PMID 24549054, PMID 7772607, PMID 14702039, PMID 17974005